One subsystem of Path2Models BMID000000141593, a genome-scale metabolic model of Borrelia duttonii (strain Ly): 11 reactions and 14 genes.
The model assigns no subsystems; reactions are grouped by the KEGG pathway of their KEGG reaction, so a group may be only a fragment of its pathway. Arrows are two-way because the pipeline did not curate directions.

1. CDP-diacylglycerol:choline O-phosphatidyltransferase, EC 2.7.8.24
   H(+) + a 1,2-diacyl-sn-glycero-3-phosphocholine + CMP <=> a CDP-diacylglycerol + choline  (intracellular)
   Genes: BDU_250 or MetaCyc_GJ78_250_MONOMER

2. CTP:phosphatidate cytidyltransferase, EC 2.7.7.41
   H(+) + diphosphate(3-) + a CDP-diacylglycerol <=> H(+) + a 1,2-diacylglycerol-3-phosphate + CTP(3-)  (intracellular)
   Genes: BDU_122 or MetaCyc_GJ78_122_MONOMER

3. acyl-CoA:1-acyl-sn-glycerol-3-phosphate 2-O-acyltransferase, EC 2.3.1.51
   a 1,2-diacylglycerol-3-phosphate + CoA <=> 1-acyl-sn-glycerol 3-phosphate + acyl-CoA  (intracellular)
   Genes: BDU_42 or MetaCyc_GJ78_42_MONOMER

4. acyl-CoA:sn-glycerol-3-phosphate 1-O-acyltransferase, EC 2.3.1.15
   CoA + 1-acyl-sn-glycerol 3-phosphate <=> acyl-CoA + sn-glycerol 3-phosphate(2-)  (intracellular)
   Genes: BDU_328 or MetaCyc_GJ78_328_MONOMER

5. sn-Glycero-3-phosphoethanolamine glycerophosphohydrolase, EC 3.1.4.2, 3.1.4.46
   H2O + sn-glycero-3-phosphoethanolamine zwitterion <=> H(+) + ethanolamine + sn-glycerol 3-phosphate(2-)  (intracellular)
   Genes: BDU_243

6. sn-Glycerol-3-phosphate:NAD+ 2-oxidoreductase, EC 1.1.1.261, 1.1.1.8, 1.1.1.94
   H(+) + NADH(2-) + glycerone phosphate <=> sn-glycerol 3-phosphate(2-) + NAD(+)  (intracellular)
   Genes: BDU_363

7. sn-Glycerol-3-phosphate:NADP+ 2-oxidoreductase, EC 1.1.1.261, 1.1.1.94
   H(+) + NADPH + glycerone phosphate <=> NADP(+) + sn-glycerol 3-phosphate(2-)  (intracellular)
   Genes: BDU_363 or MetaCyc_GJ78_363_MONOMER

8. sn-Glycerol-3-phosphate:(acceptor) 2-oxidoreductase, EC 1.1.5.3, 1.1.99.5
   H(+) + sn-glycerol 3-phosphate(2-) + FAD <=> H(+) + FADH2 + glycerone phosphate  (intracellular)
   Genes: BDU_244

9. sn-Glycero-3-phosphocholine glycerophosphohydrolase, EC 3.1.4.2, 3.1.4.46
   H2O + L-alpha-glycerophosphocholine <=> H(+) + sn-glycerol 3-phosphate(2-) + choline  (intracellular)
   Genes: BDU_243

10. CDP-diacylglycerol:sn-glycerol-3-phosphate 3-phosphatidyltransferase, EC 2.7.8.5
   H(+) + CMP + 3-(3-sn-phosphatidyl)-sn-glycerol 1-phosphate <=> a CDP-diacylglycerol + sn-glycerol 3-phosphate(2-)  (intracellular)
   Genes: BDU_724 or MetaCyc_GJ78_724_MONOMER

11. Phosphatidylglycerophosphate phosphohydrolase, EC 3.1.3.27
   H2O + 3-(3-sn-phosphatidyl)-sn-glycerol 1-phosphate <=> sn-glycerol 3-phosphate(2-) + phosphate  (intracellular)

Subsystem: Glycerophospholipid metabolism